Cardiolipin Biosynthesis CL(20:1(11Z)/20:1(11Z)/20:1(11Z)/22:1(13Z)) (SMP0082201, PW083217)

Organism: Arabidopsis thaliana
Category: Metabolite Pathway / Metabolic

Summary:
Cardiolipin (CL) is an important component of the inner mitochondrial membrane, and it is essential for the optimal function of numerous enzymes that are involved in mitochondrial energy metabolism (Wikipedia). Cardiolipin biosynthesis occurs mainly in the mitochondria. All membrane-localized enzymes are coloured dark green in the image. First, dihydroxyacetone phosphate (or glycerone phosphate) from glycolysis is used by the chloroplastic enzyme glycerol-3-phosphate dehydrogenase [NAD(+)] to synthesize sn-glycerol 3-phosphate. Second, the mitochondrial enzyme glycerol-3-phosphate acyltransferase esterifies an acyl-group to the sn-1 position of sn-glycerol 3-phosphate to form 1-acyl-sn-glycerol 3-phosphate (lysophosphatidic acid or LPA). Third, the enzyme 1-acyl-sn-glycerol-3-phosphate acyltransferase converts LPA into phosphatidic acid (PA or 1,2-diacyl-sn-glycerol 3-phosphate) by esterifying an acyl-group to the sn-2 position of the glycerol backbone. PA is then transferred to the inner mitochondrial membrane to continue cardiolipin synthesis. Fourth, magnesium-dependent phosphatidate cytidylyltransferase catalyzes the conversion of PA into CDP-diacylglycerol. Fifth, CDP-diacylglycerol--glycerol-3-phosphate 3-phosphatidyltransferase synthesizes phosphatidylglycerophosphate (PGP). Sixth, phosphatidylglycerophosphatase and protein-tyrosine phosphatase dephosphorylates PGP to form phosphatidylglycerol (PG). Last, cardiolipin synthase catalyzes the synthesis of cardiolipin by transferring a phosphatidyl group from a second CDP-diacylglycerol to PG. It requires a divalent metal cation cofactor.

Reactions and transport:
1. NADH + Dihydroxyacetone phosphate + Hydrogen Ion => NAD + Glycerol 3-phosphate; catalysed by Glycerol-3-phosphate dehydrogenase [NAD(+)], chloroplastic (DHAPRD)
2. Gondoyl-CoA + Glycerol 3-phosphate => Coenzyme A + LPA(20:1(11Z)/0:0); catalysed by glycerol-3-phosphate acyltransferase 1 (GPAT1)
3. Gondoyl-CoA + LPA(20:1(11Z)/0:0) => Coenzyme A + PA(20:1(11Z)/20:1(11Z)); catalysed by 1-acyl-sn-glycerol-3-phosphate acyltransferase 3 (LPAT3)
4. Transport: PA(20:1(11Z)/20:1(11Z)) [Mitochondrial Outer Membrane] => PA(20:1(11Z)/20:1(11Z)) [Mitochondrial Inner Membrane]
5. Cytidine triphosphate + PA(20:1(11Z)/20:1(11Z)) => CDP-DG(20:1(11Z)/20:1(11Z)) + Pyrophosphate; catalysed by Phosphatidate cytidylyltransferase 1 (CDS1); EC 2.7.7.41
6. CDP-DG(20:1(11Z)/20:1(11Z)) + Glycerol 3-phosphate => Cytidine monophosphate + PGP(20:1(11Z)/20:1(11Z)); catalysed by CDP-diacylglycerol--glycerol-3-phosphate 3-phosphatidyltransferase 1, chloroplastic (PGP1); EC 2.7.8.5
7. Water + PGP(20:1(11Z)/20:1(11Z)) => PG(20:1(11Z)/20:1(11Z)) + Phosphate; catalysed by Putative dual specificity protein phosphatase DSP8 (AT2G35680)
8. CDP-DG(20:1(11Z)/22:1(13Z)) + PG(20:1(11Z)/20:1(11Z)) => Cytidine monophosphate + CL(20:1(11Z)/20:1(11Z)/20:1(11Z)/22:1(13Z)); catalysed by Cardiolipin synthase (CMP-forming), mitochondrial (CLS)

Linked pathways:
Glycolysis via Dihydroxyacetone phosphate

Proteins:
Cardiolipin synthase (CMP-forming), mitochondrial (CLS, Q93YW7); Phosphatidate cytidylyltransferase 1 (CDS1, O04928); 1-acyl-sn-glycerol-3-phosphate acyltransferase 3 (LPAT3, Q9SYC8); Putative dual specificity protein phosphatase DSP8 (AT2G35680, Q9ZQP1); glycerol-3-phosphate acyltransferase 1 (GPAT1, Q9SHJ5); CDP-diacylglycerol--glycerol-3-phosphate 3-phosphatidyltransferase 1, chloroplastic (PGP1, O80952); Glycerol-3-phosphate dehydrogenase [NAD(+)] 1, chloroplastic (DHAPRD, Q9SCX9)

Metabolites:
CDP-DG(20:1(11Z)/20:1(11Z)); CDP-DG(20:1(11Z)/22:1(13Z)); CL(20:1(11Z)/20:1(11Z)/20:1(11Z)/22:1(13Z)); Coenzyme A; Cytidine monophosphate; Cytidine triphosphate; Dihydroxyacetone phosphate; Glycerol 3-phosphate; Gondoyl-CoA; Hydrogen Ion; LPA(20:1(11Z)/0:0); NAD; NADH; PA(20:1(11Z)/20:1(11Z)); PG(20:1(11Z)/20:1(11Z)); PGP(20:1(11Z)/20:1(11Z)); Phosphate; Pyrophosphate; Water

References:
PMID 22409430, PMID 22303259, PMID 9628582, PMID 27862469, PMID 14593172, PMID 12897259, PMID 11130712, PMID 14993207, PMID 9085581, PMID 12068104, PMID 10617197